output_orthofinder_from_UTI89 (PaulineGHG/aucomana): octanoyl-[acyl-carrier protein] biosynthesis (mitochondria, yeast)
Organism: an organism or community that the file does not name
8 reactions and 5 genes.

1. acetoacetyl-[acyl-carrier protein] reductase (RXN-9514)
   an acetoacetyl-[acp] + NADPH + H+ → a (3R)-3-hydroxybutanoyl-[acp] + NADP+  (cytosol)
   Genes: SF1097

2. (3R)-3-hydroxybutanoyl-[acyl-carrier-protein] hydratase (4.2.1.58-RXN)
   a (3R)-3-hydroxybutanoyl-[acp] → H2O + a (2E)-but-2-enoyl-[acp]  (cytosol)
   Genes: SF0954

3. 3-oxo-hexanoyl-[acyl-carrier protein] synthase (RXN-9516)
   a butanoyl-[acp] + a malonyl-[acp] + H+ → a 3-oxohexanoyl-[acp] + CO2 + a soluble [acyl-carrier protein]  (cytosol)
   Genes: (SF1099) or (SF2399) or (SF1095)

4. 3-hydroxyhexanoyl-[acyl-carrier protein] reductase (RXN-9518)
   a 3-oxohexanoyl-[acp] + NADPH + H+ → a (3R)-3-hydroxyhexanoyl-[acp] + NADP+  (cytosol)
   Genes: SF1097

5. 3-hydroxydecanoyl-[acyl-carrier-protein] dehydratase (RXN-9520)
   a (3R)-3-hydroxyhexanoyl-[acp] → a (2E)-hex-2-enoyl-[acp] + H2O  (cytosol)
   Genes: SF0954

6. 3-oxo-octanoyl-[acyl-carrier protein] synthase (RXN-9523)
   a hexanoyl-[acp] + a malonyl-[acp] + H+ → a 3-oxooctanoyl-[acp] + CO2 + a soluble [acyl-carrier protein]  (cytosol)
   Genes: (SF1099) or (SF2399) or (SF1095)

7. 3-oxo-octanoyl-[acyl-carrier protein] reductase (RXN-9524)
   a 3-oxooctanoyl-[acp] + H+ + NADPH → NADP+ + a (3R)-3-hydroxyoctanoyl-[acp]  (cytosol)
   Genes: SF1097

8. 3-hydroxydecanoyl-[acyl-carrier-protein] dehydratase (4.2.1.59-RXN)
   a (3R)-3-hydroxyoctanoyl-[acp] → a (2E)-oct-2-enoyl-[acp] + H2O  (cytosol)
   Genes: SF0954